Cardiolipin Biosynthesis CL(10:0/18:0/18:1(9Z)/22:1(11Z)) (PW005650)

Organism: Saccharomyces cerevisiae S288C
Source: YMDB

Proteins:
Probable 1-acyl-sn-glycerol-3-phosphate acyltransferase (SLC1, YDL052C, P33333); Glycerol-3-phosphate O-acyltransferase 1 (GPT1, YBL011W, P32784); Glycerol-3-phosphate O-acyltransferase 2 (GPT2, YKR067W, P36148); Lysophospholipid acyltransferase (ALE1, YOR175C, Q08548); CDP-diacylglycerol--glycerol-3-phosphate 3-phosphatidyltransferase (PGS1, YCL004W, P25578); Phosphatidate cytidylyltransferase (CDS1, YBR029C, P38221); Cardiolipin synthase (CRD1, YDL142C, Q07560); Lipase 5 (TGL5, YOR081C, Q12043); Lipase 4 (TGL4, YKR089C, P36165); Phosphatidylglycerophosphatase GEP4, mitochondrial (GEP4, YHR100C, P38812); Taz1p (N1NWI7); Cld1p (N1P9W4); Mitochondrial distribution and morphology protein 35 (MDM35, YKL053C-A, O60200); Mitochondrial distribution and morphology protein 10 (MDM10, YAL010C, P18409); Maintenance of mitochondrial morphology protein 1 (MMM1, YLL006W, P41800); Mitochondrial distribution and morphology protein 34 (MDM34, YGL219C, P53083); Phosphatidate cytidylyltransferase, mitochondrial (TAM41, YGR046W, P53230); Protein UPS1, mitochondrial (UPS1, YLR193C, Q05776); Lysophosphatidic acid:oleoyl-CoA acyltransferase 1 (LOA1, YPR139C, Q06508); Mitochondrial distribution and morphology protein 12 (MDM12, YOL009C, Q92328)

Metabolites:
Coenzyme A; Glycerol 3-phosphate; Pyrophosphate; LPA(16:0/0:0); Cytidine triphosphate; Palmityl-CoA; Dihydroxyacetone phosphate; Cytidine monophosphate; NADPH; NADP; hexadec-2-enoyl-CoA; palmitoyl-CoA; hydron; water; phosphate; PA(16:0/16:1(9Z)); CL(10:0/18:0/18:1(9Z)/22:1(11Z)); 1-MLCL(0:0/10:0/18:0/18:1(9Z)); 2-MLCL(10:0/18:0/18:1(9Z)/0:0); CDP-DG(10:0/18:0); CDP-DG(16:0/16:0); PA(10:0/18:0); PGP(16:0/16:0); PG(16:0/16:0); Glycerone phosphate

Reactions of these enzymes among the pathway's metabolites:
1. CDP-DG(16:0/16:0) + Glycerol 3-phosphate => PGP(16:0/16:0) + hydron + Cytidine monophosphate; enzyme: CDP-diacylglycerol--glycerol-3-phosphate 3-phosphatidyltransferase (PGS1)
2. PGP(16:0/16:0) + water => phosphate + PG(16:0/16:0); enzyme: Phosphatidylglycerophosphatase GEP4, mitochondrial (GEP4)
3. PG(16:0/16:0) + CDP-DG(16:0/16:0) => Cytidine monophosphate + Hydrogen Ion + CL(10:0/18:0/18:1(9Z)/22:1(11Z)); enzyme: Cardiolipin synthase (CRD1)
4. CL(10:0/18:0/18:1(9Z)/22:1(11Z)) => 1-MLCL(0:0/10:0/18:0/18:1(9Z)); enzyme: Cld1p (N1P9W4)
5. PA(10:0/18:0) + Hydrogen Ion + Cytidine triphosphate => Pyrophosphate + CDP-DG(10:0/18:0); enzyme: Phosphatidate cytidylyltransferase (CDS1), Phosphatidate cytidylyltransferase, mitochondrial (TAM41)
6. CDP-DG(10:0/18:0) + Glycerol 3-phosphate => PGP(16:0/16:0) + Hydrogen Ion + Cytidine monophosphate; enzyme: CDP-diacylglycerol--glycerol-3-phosphate 3-phosphatidyltransferase (PGS1)
7. 2-MLCL(10:0/18:0/18:1(9Z)/0:0) => CL(10:0/18:0/18:1(9Z)/22:1(11Z)); enzyme: Taz1p (N1NWI7)